One subsystem of bin10.mdl (vicru93/Community-scale-metabolic-modelling-in-AD), a genome-scale metabolic model of an organism or community that the file does not name: 6 reactions and 6 genes.
The model file names no subsystems; reactions are grouped by the subsystem or pathway that their identifiers have in BiGG, VMH, KEGG or MetaCyc, so a group may be only a fragment of its pathway.

1. 2-Amino-4-hydroxy-6-(erythro-1,2,3-trihydroxypropyl) dihydropteridine triphosphate hydrolase, EC 3.5.4.16
   2,5-Diamino-6-(5'-triphosphoryl-3',4'-trihydroxy-2'-oxopentyl)- amino-4-oxopyrimidine -> H2O + 7,8-Dihydroneopterin 3'-triphosphate  (cytosol)
   Genes: g_Roseburia_Cs_.CDS.2198

2. ATP:2-amino-4-hydroxy-6-hydroxymethyl-7,8-dihydropteridine 6'-pyrophosphotransferase, EC 2.7.6.3
   ATP + 6-hydroxymethyl dihydropterin -> AMP + H+ + 2-Amino-4-hydroxy-6-hydroxymethyl-7-8-dihydropteridinediphosphate  (cytosol)
   Genes: g_Roseburia_Cs_.CDS.2264 and g_Roseburia_Cs_.CDS.2264_mRNA

3. 2-amino-4-hydroxy-6-hydroxymethyl-7,8-dihydropteridine-diphosphate:4-aminobenzoate 2-amino-4-hydroxydihydropteridine-6-methenyltransferase, EC 2.5.1.15
   ABEE + 2-Amino-4-hydroxy-6-hydroxymethyl-7-8-dihydropteridinediphosphate -> PPi + H+ + Dihydropteroate  (cytosol)
   Genes: (g_Roseburia_Cs_.CDS.2263 and g_Roseburia_Cs_.CDS.2263_mRNA) or (g_Roseburia_Cs_.CDS.2264 and g_Roseburia_Cs_.CDS.2264_mRNA)

4. 2-amino-4-hydroxy-6-hydroxymethyl-7,8-dihydropteridine:4-aminobenzoate 2-amino-4-hydroxydihydropteridine-6-methenyltransferase, EC 2.5.1.15
   ABEE + 6-hydroxymethyl dihydropterin <-> H2O + Dihydropteroate  (cytosol)
   Genes: (g_Roseburia_Cs_.CDS.2263 and g_Roseburia_Cs_.CDS.2263_mRNA) or (g_Roseburia_Cs_.CDS.2264 and g_Roseburia_Cs_.CDS.2264_mRNA)

5. 7,8-dihydropteroate:L-glutamate ligase (ADP-forming), EC 6.3.2.17, 6.3.2.12
   ATP + L-Glutamate + Dihydropteroate -> ADP + Phosphate + H+ + Dihydrofolate  (cytosol)
   Genes: g_Roseburia_Cs_.CDS.452

6. Tetrahydrofolate:L-glutamate gamma-ligase (ADP-forming), EC 6.3.2.17
   ATP + L-Glutamate + Tetrahydrofolate -> ADP + Phosphate + H+ + THF-L-glutamate  (cytosol)
   Genes: g_Roseburia_Cs_.CDS.452

Genes: g_Roseburia_Cs_.CDS.2263, g_Roseburia_Cs_.CDS.2263_mRNA, g_Roseburia_Cs_.CDS.2264, g_Roseburia_Cs_.CDS.2264_mRNA, g_Roseburia_Cs_.CDS.2198, g_Roseburia_Cs_.CDS.452

Subsystem: Folate biosynthesis